Cardiolipin Biosynthesis CL(20:4(5Z,8Z,11Z,14Z)/18:2(9Z,12Z)/18:1(9Z)/18:0) (SMP0704200)

Organism: Rattus norvegicus
Category: Metabolite Pathway / Metabolic
Propagated by homology from SMP0242908

Description
Cardiolipin (CL) is an important component of the inner mitochondrial membrane where it constitutes about 20% of the total lipid composition. It is essential for the optimal function of numerous enzymes that are involved in mitochondrial energy metabolism (Wikipedia). Cardiolipin biosynthesis occurs mainly in the mitochondria, but there also exists an alternative synthesis route for CDP-diacylglycerol that takes place in the endoplasmic reticulum. This second route may supplement this pathway. All membrane-localized enzymes are coloured dark green in the image. First, dihydroxyacetone phosphate (or glycerone phosphate) from glycolysis is used by the cytosolic enzyme glycerol-3-phosphate dehydrogenase [NAD(+)] to synthesize sn-glycerol 3-phosphate. Second, the mitochondrial outer membrane enzyme glycerol-3-phosphate acyltransferase esterifies an acyl-group to the sn-1 position of sn-glycerol 3-phosphate to form 1-acyl-sn-glycerol 3-phosphate (lysophosphatidic acid or LPA). Third, the enzyme 1-acyl-sn-glycerol-3-phosphate acyltransferase converts LPA into phosphatidic acid (PA or 1,2-diacyl-sn-glycerol 3-phosphate) by esterifying an acyl-group to the sn-2 position of the glycerol backbone. PA is then transferred to the inner mitochondrial membrane to continue cardiolipin synthesis. Fourth, magnesium-dependent phosphatidate cytidylyltransferase catalyzes the conversion of PA into CDP-diacylglycerol. Fifth, CDP-diacylglycerol--glycerol-3-phosphate 3-phosphatidyltransferase synthesizes phosphatidylglycerophosphate (PGP). Sixth, phosphatidylglycerophosphatase and protein-tyrosine phosphatase dephosphorylates PGP to form phosphatidylglycerol (PG). Last, cardiolipin synthase catalyzes the synthesis of cardiolipin by transferring a phosphatidyl group from a second CDP-diacylglycerol to PG. It requires a divalent metal cation cofactor.

References
PMID 15057822, PMID 22673903, PMID 15489334, PMID 15632090